Glutathione metabolism in Lactobacillus iners
Subsystem of Lactobacillus iners LEAF 2053A-b (Tjmoutinho/Lactobacillus), a genome-scale metabolic model of Lactobacillus iners. It holds 3 reactions and 3 genes.
The model file names no subsystems; reactions are grouped by the subsystem or pathway that their identifiers have in BiGG, VMH, KEGG or MetaCyc, so a group may be only a fragment of its pathway.

1. L-cysteinylglycine dipeptidase, EC 3.4.11.1, 3.4.11.2, 3.4.11.23
   H2O + Cys-Gly <=> Glycine + L-Cysteine  (cytosol)
   Genes: 879301_._3_._peg_._1180 or 879301_._3_._peg_._48

2. glutathione gamma-glutamylaminopeptidase, EC 2.3.2.2, 3.4.19.13
   L-Glutamate + Cys-Gly => H2O + GSH  (cytosol)

3. Thiosulfate:thiol sulfurtransferase, EC 2.8.1.3
   2 GSH + H2S2O3 <=> H+ + Sulfite + Oxidized glutathione + H2S  (cytosol)
   Genes: 879301_._3_._peg_._64

Genes: 879301_._3_._peg_._1180, 879301_._3_._peg_._48, 879301_._3_._peg_._64